119857.297 (emmamglass/PATHGENN): Amino sugar and nucleotide sugar metabolism
Organism: Francisella tularensis subsp. holarctica
15 reactions and 17 genes.
The model file names no subsystems; reactions are grouped by the subsystem or pathway that their identifiers have in BiGG, VMH, KEGG or MetaCyc, so a group may be only a fragment of its pathway.
Gene identifiers with a prefix, such as fnl:M973_06490, appear to be sequence matches in KEGG and can belong to other species.

1. chitobiose N-acetylglucosaminohydrolase, EC 3.2.1.52
   Chitobiose + H2O <-> 2 N-Acetyl-beta-D-glucosamine  (cytosol)
   Genes: fnl:M973_06490 or ark:D6B99_12610 or fth:FTH_0545 or frt:F7308_1204 or ftw:FTW_0821

2. N-Acetylmuramate 6-Phosphate Hydro-Lyase (N-Acetyl-D-Glucosamine 6-Phosphate Forming), EC 4.2.1.126
   2-acetamido-3-O-[(1R)-1-carboxylatoethyl]-2-deoxy-6-O-phosphonato-beta-D-glucopyranose + H2O <-> D-Lactate + N-Acetyl-D-glucosamine 6-phosphate  (cytosol)
   Genes: fth:FTH_0299

3. N-Acetyl-D-glucosamine-6-phosphate amidohydrolase, EC 3.5.1.25
   N-Acetyl-D-glucosamine 6-phosphate + H2O <-> D-Glucosamine phosphate + Acetate  (cytosol)
   Genes: ftl:FTL_0786

4. Phosphoglucosamine Mutase, EC 5.4.2.10
   D-Glucosamine phosphate <-> D-Glucosamine1-phosphate  (cytosol)
   Genes: ftl:FTL_1781

5. Glucosamine-1-Phosphate N-Acetyltransferase, EC 2.3.1.157
   D-Glucosamine1-phosphate + Acetyl-CoA -> CoA + H+ + N-Acetyl-D-glucosamine1-phosphate  (cytosol)
   Genes: fth:FTH_0450

6. Udp-N-Acetylglucosamine Diphosphorylase, EC 2.7.7.23
   N-Acetyl-D-glucosamine1-phosphate + UTP <-> PPi + UDP-N-acetylglucosamine  (cytosol)
   Genes: fth:FTH_0450

7. Udp-N-Acetylglucosamine Hydro-Lyase (Inverting; Udp-2-Acetamido-2,6-Dideoxy-Beta-L-Arabino-Hexos-4-Ulose-Forming), EC 4.2.1.115
   UDP-N-acetylglucosamine -> UDP-2-acetamido-2,6-dideoxy-beta-L-arabino-4-hexulose + H2O  (cytosol)
   Genes: gah:GAH_01467

8. Phosphoenolpyruvate:Udp-N-Acetyl-D-Glucosamine 1-Carboxyvinyl-Transferase, EC 2.5.1.7
   UDP-N-acetylglucosamine + Phosphoenolpyruvate -> UDP-N-acetylglucosamine enolpyruvate + Phosphate  (cytosol)
   Genes: ftl:FTL_0413

9. UDP-N-acetylmuramate:NADP+ oxidoreductase, EC 1.1.1.158, 1.3.1.98
   NADP + UDP-MurNAc <-> NADPH + H+ + UDP-N-acetylglucosamine enolpyruvate  (cytosol)
   Genes: ftl:FTL_0412

10. UDP-N-acetylmuramate:NADP+ oxidoreductase, EC 1.1.1.158, 1.3.1.98
   UDP-MurNAc + NAD <-> NADH + H+ + UDP-N-acetylglucosamine enolpyruvate  (cytosol)
   Genes: ftl:FTL_0412

11. UDP-N-acetyl-D-glucosamine 4-epimerase, EC 5.1.3.2, 5.1.3.7
   UDP-N-acetylglucosamine <-> UDP-N-acetyl-D-galactosamine  (cytosol)
   Genes: ftl:FTL_0597

12. rxn04703, EC 1.1.1.-
   UDP-N-acetyl-D-galactosamine + H2O + 2 NAD <-> UDP-N-acetyl-D-galactosaminuronic acid + 2 NADH + 3 H+  (cytosol)
   Genes: ftl:FTL_0596

13. CDP-4-dehydro-3,6-dideoxy-D-glucose:NAD+ 3-oxydoreductase, EC 1.17.1.1
   CDP-4-dehydro-3,6-dideoxy-D-glucose + H2O + NAD <-> CDP-4-dehydro-6-deoxy-D-glucose + NADH + H+  (cytosol)
   Genes: afr:AFE_0252

14. CDP-4-dehydro-3,6-dideoxy-D-glucose:NADP+ 3-oxydoreductase, EC 1.17.1.1
   H2O + NADP + CDP-4-dehydro-3,6-dideoxy-D-glucose <-> NADPH + H+ + CDP-4-dehydro-6-deoxy-D-glucose  (cytosol)
   Genes: afr:AFE_0252

15. Udp-4-Deoxy-4-Formamido-L-Arabinose:Undecaprenyl-Phosphate 4-Deoxy-4-Formamido-L-Arabinosyltransferase, EC 2.4.2.-, 2.7.8.30
   UDP-L-Ara4FN + H+ + Undecaprenylphosphate <-> Undecaprenyl phosphate alpha-L-Ara4FN + UDP  (cytosol)
   Genes: splb:SFPGR_28630 or dbr:Deba_2097

Genes: gah:GAH_01467, ftl:FTL_0596, fnl:M973_06490, ark:D6B99_12610, fth:FTH_0545, frt:F7308_1204, ftw:FTW_0821, ftl:FTL_0413, fth:FTH_0450, ftl:FTL_0786, ftl:FTL_0597, fth:FTH_0299, ftl:FTL_1781, ftl:FTL_0412, afr:AFE_0252, splb:SFPGR_28630, dbr:Deba_2097